One subsystem of filtered-Reactions.tbl (DriesClose/Validation-PaRMMoSaHN), a genome-scale metabolic model of an organism or community that the file does not name: 7 reactions and 2 genes.

- 2-Oxoglutarate + L-Aspartate <-> L-Glutamate + Oxaloacetate in the cytosol. L-Aspartate:2-oxoglutarate aminotransferase (EC 2.6.1.1), encoded by OCPOBL_02380 or OCPOBL_04985.
- 2-Oxoglutarate + L-Phenylalanine <-> L-Glutamate + Phenylpyruvate in the cytosol. L-Phenylalanine:2-oxoglutarate aminotransferase (EC 2.6.1.1, 2.6.1.57, 2.6.1.27), encoded by OCPOBL_02380 or OCPOBL_04985.
- 2-Oxoglutarate + L-Tyrosine <-> L-Glutamate + p-hydroxyphenylpyruvate in the cytosol. L-Tyrosine:2-oxoglutarate aminotransferase (EC 2.6.1.1), encoded by OCPOBL_02380 or OCPOBL_04985.
- 2-Oxoglutarate + L-Cysteine <-> L-Glutamate + Mercaptopyruvate in the cytosol. L-Cysteine:2-oxoglutarate aminotransferase (EC 2.6.1.1), encoded by OCPOBL_02380 or OCPOBL_04985.
- 2-Oxoglutarate + L-Cysteate <-> L-Glutamate + 3-Sulfopyruvate in the cytosol. L-Cysteate:2-oxoglutarate aminotransferase (EC 2.6.1.1), encoded by OCPOBL_02380 or OCPOBL_04985.
- 2-Oxoglutarate + 3-Sulfinoalanine <-> L-Glutamate + 3-Sulfinopyruvate in the cytosol. 3-Sulfino-L-alanine:2-oxoglutarate aminotransferase (EC 2.6.1.1), encoded by OCPOBL_02380 or OCPOBL_04985.
- 2-Oxoglutarate + (2S,4R)-2-amino-4-hydroxypentanedioate <-> L-Glutamate + (2R)-2-hydroxy-4-oxopentanedioate in the cytosol. L-erythro-4-Hydroxyglutamate:2-oxoglutarate aminotransferase (EC 2.6.1.1), encoded by OCPOBL_02380 or OCPOBL_04985.

Genes: OCPOBL_02380, OCPOBL_04985

Subsystem: (R)-cysteate degradation